One subsystem of Path2Models BMID000000142745, a genome-scale metabolic model of Chlamydia psittaci VS225: 1 reaction and 1 gene.
The model assigns no subsystems; reactions are grouped by the KEGG pathway of their KEGG reaction, so a group may be only a fragment of its pathway. Arrows are two-way because the pipeline did not curate directions.

1. D-glyceraldehyde-3-phosphate aldose-ketose-isomerase, EC 5.3.1.1
   glycerone phosphate <-> D-glyceraldehyde 3-phosphate  (intracellular)
   Genes: B600_0363

Subsystem: Inositol phosphate metabolism